Achromobacter xylosoxidans GCA_022444285.1 (cristalzucsd/Achromobacter_xylosoxidans): Transport, Inner Membrane (part 1 of 2)
Organism: Achromobacter xylosoxidans
259 reactions and 216 genes.
The model file names no subsystems; reactions are grouped by the subsystem or pathway that their identifiers have in BiGG, VMH, KEGG or MetaCyc, so a group may be only a fragment of its pathway.

- Phosphoenolpyruvate [cytoplasm] + Sucrose [periplasm] -> Pyruvate [cytoplasm] + Sucrose 6-phosphate [cytoplasm]. Sucrose transport via PEP:Pyr  (periplasm), encoded by G_MCH1986672__46__1. MetaNetX MNXR104643.
- Pyruvate [periplasm] + H+ [periplasm] <-> H+ [cytoplasm] + Pyruvate [cytoplasm]. Pyruvate reversible transport via proton symport (periplasm), no gene assigned. MetaNetX MNXR103385.
- ATP [cytoplasm] + H2O [cytoplasm] + Taurine [periplasm] -> H+ [cytoplasm] + ADP [cytoplasm] + Phosphate [cytoplasm] + Taurine [cytoplasm]. Taurine transport via ABC system (periplasm) (EC 3.6.3.36), encoded by G_MCH1989749__46__1 or G_MCH1989751__46__1 or G_MCH1987954__46__1 or G_MCH1987955__46__1. Rhea 14614, 14615; MetaNetX MNXR104732.
- H+ [periplasm] + 2-Oxoglutarate [periplasm] <-> 2-Oxoglutarate [cytoplasm] + H+ [cytoplasm]. 2-oxoglutarate reversible transport via symport (periplasm), encoded by G_MCH1984981__46__1 or G_MCH1984981__46__1 or G_MCH1987093__46__1. Rhea 29011, 29013; MetaNetX MNXR95661.
- Phosphoenolpyruvate [cytoplasm] + Trehalose [periplasm] -> Alpha,alpha'-Trehalose 6-phosphate [cytoplasm] + Pyruvate [cytoplasm]. Trehalose transport via PEP:Pyr PTS (periplasm) (EC 2.7.1.69), encoded by G_MCH1986777__46__1. MetaNetX MNXR104931.
- L-Valine [periplasm] + ATP [cytoplasm] + H2O [cytoplasm] -> H+ [cytoplasm] + ADP [cytoplasm] + Phosphate [cytoplasm] + L-Valine [cytoplasm]. L-valine transport via ABC system (periplasm), encoded by (G_MCH1988126__46__1 or G_MCH1987795__46__1 or G_MCH1987795__46__1 or G_MCH1986869__46__1 or G_MCH1984902__46__1 or G_MCH1990538__46__1 or G_MCH1988610__46__1) and (G_MCH1987794__46__1 or G_MCH1986868__46__1 or G_MCH1984903__46__1 or G_MCH1987375__46__1 or G_MCH1990539__46__1 or G_MCH1988609__46__1) and (G_MCH1987793__46__1 or G_MCH1984904__46__1 or G_MCH1990540__46__1) and (G_MCH1987792__46__1 or G_MCH1984905__46__1 or G_MCH1990541__46__1) and (G_MCH1987791__46__1 or G_MCH1987779__46__1). Rhea 29805, 29803; MetaNetX MNXR105187.
- H+ [periplasm] + Acetoacetate [periplasm] <-> H+ [cytoplasm] + Acetoacetate [cytoplasm]. Acetoacetate transport via proton symport  (periplasm), encoded by G_MCH1990521__46__1. MetaNetX MNXR95207.
- Phosphoenolpyruvate [cytoplasm] + N-Acetyl-D-mannosamine [periplasm] -> N-Acetyl-D-mannosamine 6-phosphate [cytoplasm] + Pyruvate [cytoplasm]. N-acetyl-D-mannosamine transport via PTS  (periplasm), no gene assigned. MetaNetX MNXR95275.
- Sodium [periplasm] + Acetate [periplasm] -> Acetate [cytoplasm] + Sodium [cytoplasm]. Na+/Acetate symport (periplasm), encoded by G_MCH1985935__46__1. MetaNetX MNXR95430.
- H+ [periplasm] + Acetate [periplasm] <-> Acetate [cytoplasm] + H+ [cytoplasm]. Acetate reversible transport via proton symport (periplasm), encoded by G_MCH1989141__46__1. MetaNetX MNXR95429.
- H+ [periplasm] + Adenine [periplasm] <-> H+ [cytoplasm] + Adenine [cytoplasm]. Adenine transport via proton symport (reversible) (periplasm), encoded by G_MCH1990232__46__1 or G_MCH1986827__46__1 or G_MCH1986827__46__1. Rhea 28722, 28720; MetaNetX MNXR95446.
- CO2 [periplasm] <-> CO2 [cytoplasm]. CO2 transporter via diffusion (periplasm), spontaneous (no gene). MetaNetX MNXR96810.
- ATP [cytoplasm] + H2O [cytoplasm] + L-Alanine [periplasm] -> H+ [cytoplasm] + ADP [cytoplasm] + Phosphate [cytoplasm] + L-Alanine [cytoplasm]. L-alanine transport via ABC system (periplasm), encoded by (G_MCH1988126__46__1 or G_MCH1987795__46__1 or G_MCH1987795__46__1 or G_MCH1986869__46__1 or G_MCH1984902__46__1 or G_MCH1990538__46__1 or G_MCH1988610__46__1) and (G_MCH1987794__46__1 or G_MCH1986868__46__1 or G_MCH1984903__46__1 or G_MCH1987375__46__1 or G_MCH1990539__46__1 or G_MCH1988609__46__1) and (G_MCH1987793__46__1 or G_MCH1984904__46__1 or G_MCH1990540__46__1) and (G_MCH1987792__46__1 or G_MCH1984905__46__1 or G_MCH1990541__46__1) and (G_MCH1987791__46__1 or G_MCH1987779__46__1). MetaNetX MNXR95703.
- H+ [periplasm] + L-Aspartate [periplasm] -> H+ [cytoplasm] + L-Aspartate [cytoplasm]. L-aspartate transport in via proton symport (periplasm), encoded by G_MCH1990016__46__1. MetaNetX MNXR96106.
- L-Aspartate [periplasm] <-> L-Aspartate [cytoplasm]. L-aspartate uptake via facillitated diffusion, encoded by G_MCH1987376__46__1.
- Guanine [periplasm] <-> Guanine [cytoplasm]. Guanine transport via diffusion (periplasm), encoded by G_MCH1986827__46__1. MetaNetX MNXR100465.
- 2 H+ [periplasm] + L-Aspartate [periplasm] -> 2 H+ [cytoplasm] + L-Aspartate [cytoplasm]. Aspartate transport via proton symport (2 H) (periplasm), encoded by G_MCH1990016__46__1. Rhea 29288, 29289; MetaNetX MNXR96104.
- Hypoxanthine [periplasm] <-> Hypoxanthine [cytoplasm]. Hypoxanthine transport (periplasm), encoded by G_MCH1986827__46__1. MetaNetX MNXR100749.
- Nicotinate [periplasm] -> Nicotinate [cytoplasm]. Nicotinic acid uptake (periplasm), no gene assigned. MetaNetX MNXR101808.
- Gamma-butyrobetaine [cytoplasm] + L-Carnitine [periplasm] -> Gamma-butyrobetaine [periplasm] + L-Carnitine [cytoplasm]. Carnitine/butyrobetaine antiporter (periplasm), encoded by G_MCH1986214__46__1. Rhea 29427, 29430; MetaNetX MNXR96908.
- Fumarate [periplasm] + 2 H+ [periplasm] -> 2 H+ [cytoplasm] + Fumarate [cytoplasm]. Fumarate transport via proton symport (2 H) (periplasm), encoded by G_MCH1990016__46__1. Rhea 29332, 29334; MetaNetX MNXR99711.
- Fumarate [periplasm] <-> Fumarate [cytoplasm]. Fumarate transport via diffusion in (periplasm), encoded by G_MCH1987376__46__1.
- Fumarate [periplasm] + Succinate [cytoplasm] <-> Succinate [periplasm] + Fumarate [cytoplasm]. Succinate:fumarate antiporter (periplasm), no gene assigned. Rhea 29326, 29324; MetaNetX MNXR104633.
- 2 H+ [periplasm] + Succinate [periplasm] -> 2 H+ [cytoplasm] + Succinate [cytoplasm]. Succinate transport via proton symport (2 H) (periplasm), encoded by G_MCH1990016__46__1 or G_MCH1987654__46__1. Rhea 29305, 29306; MetaNetX MNXR104620.
- L-tartrate [periplasm] + Succinate [cytoplasm] <-> L-tartrate [cytoplasm] + Succinate [periplasm]. Tartrate/succinate antiporter (periplasm), encoded by G_MCH1989300__46__1. Rhea 29259, 29260; MetaNetX MNXR104723.
- L-Malate [periplasm] + Succinate [cytoplasm] <-> Succinate [periplasm] + L-Malate [cytoplasm]. Succinate:malate antiporter (periplasm), no gene assigned. Rhea 29329, 29327; MetaNetX MNXR97456.
- Succinate [periplasm] <-> Succinate [cytoplasm]. Succinate transport via diffusion in (periplasm), encoded by G_MCH1987376__46__1.
- Citrate [periplasm] + Succinate [cytoplasm] -> Succinate [periplasm] + Citrate [cytoplasm]. Citrate transport via succinate antiport (periplasm), encoded by G_MCH1989300__46__1. Rhea 28837, 28836; MetaNetX MNXR96752.
- H+ [periplasm] + Cytosine [periplasm] -> H+ [cytoplasm] + Cytosine [cytoplasm]. Cytosine transport in via proton symport (periplasm), no gene assigned. Rhea 29937, 29935; MetaNetX MNXR96929.
- Acetaldehyde [periplasm] <-> Acetaldehyde [cytoplasm]. Acetaldehyde reversible transport (periplasm), spontaneous (no gene). MetaNetX MNXR95212.
- H+ [periplasm] + 2-Dehydro-3-deoxy-D-gluconate [periplasm] <-> 2-Dehydro-3-deoxy-D-gluconate [cytoplasm] + H+ [cytoplasm]. 2-dehydro-3-deoxy-D-gluconate transport via proton symport, reversible (periplasm), encoded by G_MCH1986972__46__1. Rhea 29945, 29943; MetaNetX MNXR138207.
- ATP [cytoplasm] + Butanesulfonate [periplasm] + H2O [cytoplasm] -> H+ [cytoplasm] + ADP [cytoplasm] + Phosphate [cytoplasm] + Butanesulfonate [cytoplasm]. Butanesulfonate transport via ABC system (periplasm), encoded by (G_MCH1988779__46__1 and G_MCH1988784__46__1 and G_MCH1988786__46__1) or (G_MCH1989749__46__1 and G_MCH1989751__46__1 and (G_MCH1989750__46__1 or G_MCH1989750__46__1)). MetaNetX MNXR96350.
- H+ [periplasm] + Butyrate (n-C4:0) [periplasm] <-> H+ [cytoplasm] + Butyrate (n-C4:0) [cytoplasm]. Butyrate transport via proton symport, reversible (periplasm), encoded by G_MCH1990521__46__1. MetaNetX MNXR96353.
- L-Carnitine [periplasm] + D-Carnitine [cytoplasm] -> D-Carnitine [periplasm] + L-Carnitine [cytoplasm]. L-carnitine/D-carnitine antiporter (periplasm), encoded by G_MCH1986214__46__1. MetaNetX MNXR96909.
- H+ [periplasm] + Phenylacetaldehyde [periplasm] <-> H+ [cytoplasm] + Phenylacetaldehyde [cytoplasm]. Phenylacetaldehyde reversible transport via proton symport (periplasm), no gene assigned. MetaNetX MNXR102313.
- Isethionic acid [periplasm] + ATP [cytoplasm] + H2O [cytoplasm] -> H+ [cytoplasm] + ADP [cytoplasm] + Phosphate [cytoplasm] + Isethionic acid [cytoplasm]. Isethionate transport via ABC system (periplasm), encoded by (G_MCH1989749__46__1 and G_MCH1989751__46__1 and (G_MCH1989750__46__1 or G_MCH1989750__46__1)) or (G_MCH1988779__46__1 and G_MCH1988784__46__1 and G_MCH1988786__46__1) or G_MCH1987954__46__1. MetaNetX MNXR100880.
- Sodium [periplasm] + Myo-Inositol [periplasm] -> Myo-Inositol [cytoplasm] + Sodium [cytoplasm]. Na+/myo-inositol symporter (periplasm), no gene assigned. MetaNetX MNXR100840.
- Formaldehyde [periplasm] <-> Formaldehyde [cytoplasm]. Formaldehyde transport via diffusion (periplasm), spontaneous (no gene). MetaNetX MNXR99238.
- H+ [periplasm] + L-Lactate [periplasm] <-> H+ [cytoplasm] + L-Lactate [cytoplasm]. L-lactate reversible transport via proton symport (periplasm), no gene assigned. Rhea 29418, 29415; MetaNetX MNXR101277.
- 2 H+ [periplasm] + L-Malate [periplasm] -> 2 H+ [cytoplasm] + L-Malate [cytoplasm]. Malate transport via proton symport (2 H) (periplasm), encoded by G_MCH1990016__46__1. Rhea 29341, 29340; MetaNetX MNXR101370.
- 3 H+ [periplasm] + L-Malate [periplasm] -> 3 H+ [cytoplasm] + L-Malate [cytoplasm]. Malate transport via proton symport (3 H) (periplasm), encoded by G_MCH1988520__46__1 or G_MCH1987115__46__1 or G_MCH1988488__46__1 or G_MCH1990043__46__1 or G_MCH1989633__46__1. MetaNetX MNXR101371.
- NMN [periplasm] -> NMN [cytoplasm]. NMN permease (periplasm), encoded by G_MCH1989228__46__1 or G_MCH1988015__46__1. Rhea 28485, 28483; MetaNetX MNXR101972.
- (R)-Pantothenate [periplasm] + Sodium [periplasm] -> (R)-Pantothenate [cytoplasm] + Sodium [cytoplasm]. Pantothenate sodium symporter (periplasm), no gene assigned. Rhea 29927, 29930; MetaNetX MNXR103054.
- ATP [cytoplasm] + H2O [cytoplasm] + D-Methionine [periplasm] -> H+ [cytoplasm] + D-Methionine [cytoplasm] + ADP [cytoplasm] + Phosphate [cytoplasm]. D-methionine transport via ABC system (periplasm), encoded by ((G_MCH1988788__46__1 or G_MCH1988780__46__1 or G_MCH1988988__46__1 or G_MCH1987811__46__1 or G_MCH1989369__46__1 or G_MCH1988629__46__1 or G_MCH1989304__46__1) and (G_MCH1988782__46__1 or G_MCH1988990__46__1 or G_MCH1988990__46__1)) or G_MCH1988781__46__1 or G_MCH1988989__46__1 or G_MCH1989367__46__1. Rhea 29770, 29767; MetaNetX MNXR101472.
- ATP [cytoplasm] + L-Isoleucine [periplasm] + H2O [cytoplasm] -> H+ [cytoplasm] + ADP [cytoplasm] + Phosphate [cytoplasm] + L-Isoleucine [cytoplasm]. L-isoleucine transport via ABC system (periplasm), encoded by (G_MCH1988126__46__1 or G_MCH1987795__46__1 or G_MCH1987795__46__1 or G_MCH1986869__46__1 or G_MCH1984902__46__1 or G_MCH1990538__46__1 or G_MCH1988610__46__1) and (G_MCH1987794__46__1 or G_MCH1986868__46__1 or G_MCH1984903__46__1 or G_MCH1987375__46__1 or G_MCH1990539__46__1 or G_MCH1988609__46__1) and (G_MCH1987793__46__1 or G_MCH1984904__46__1 or G_MCH1990540__46__1) and (G_MCH1987792__46__1 or G_MCH1984905__46__1 or G_MCH1990541__46__1) and (G_MCH1987791__46__1 or G_MCH1987779__46__1). Rhea 29820, 29819; MetaNetX MNXR100821.
- ATP [cytoplasm] + L-Proline [periplasm] + H2O [cytoplasm] -> H+ [cytoplasm] + ADP [cytoplasm] + Phosphate [cytoplasm] + L-Proline [cytoplasm]. L-proline transport via ABC system (periplasm), encoded by G_MCH1987366__46__1 and G_MCH1987367__46__1. Rhea 29816, 29817; MetaNetX MNXR103210.
- Putrescine [periplasm] + ATP [cytoplasm] + H2O [cytoplasm] -> H+ [cytoplasm] + ADP [cytoplasm] + Phosphate [cytoplasm] + Putrescine [cytoplasm]. Putrescine transport via ABC system (periplasm) (EC 3.6.3.31), encoded by (G_MCH1990304__46__1 and G_MCH1990305__46__1 and G_MCH1990303__46__1 and G_MCH1990306__46__1) or (G_MCH1988718__46__1 and (G_MCH1988717__46__1 or G_MCH1986852__46__1) and G_MCH1988715__46__1 and G_MCH1988716__46__1). Rhea 29998, 29996; MetaNetX MNXR103338.
- Putrescine [periplasm] + Ornithine [cytoplasm] <-> Ornithine [periplasm] + Putrescine [cytoplasm]. Putrescine/ornithine antiporter (periplasm), encoded by G_MCH1989686__46__1. Rhea 28828, 28830; MetaNetX MNXR103336.
- ATP [cytoplasm] + Ornithine [periplasm] + H2O [cytoplasm] -> H+ [cytoplasm] + ADP [cytoplasm] + Phosphate [cytoplasm] + Ornithine [cytoplasm]. Ornithine transport via ABC system (periplasm) (EC 3.6.3.21), encoded by G_MCH1984888__46__1 and G_MCH1988581__46__1 and G_MCH1988582__46__1. Rhea 29883, 29885; MetaNetX MNXR102222.
- ATP [cytoplasm] + L-Carnitine [periplasm] + H2O [cytoplasm] -> H+ [cytoplasm] + ADP [cytoplasm] + Phosphate [cytoplasm] + L-Carnitine [cytoplasm]. L-carnitine transport via ABC system (periplasm), encoded by G_MCH1987366__46__1 and G_MCH1987367__46__1. Rhea 38719, 38722; MetaNetX MNXR96905.
- Crotonobetaine [periplasm] + ATP [cytoplasm] + H2O [cytoplasm] -> H+ [cytoplasm] + Crotonobetaine [cytoplasm] + ADP [cytoplasm] + Phosphate [cytoplasm]. Crotonobetaine transport via ABC system (periplasm), encoded by (G_MCH1987368__46__1 or G_MCH1986150__46__1) and G_MCH1987366__46__1. MetaNetX MNXR96938.
- H+ [periplasm] + S-Methyl-L-methionine [periplasm] -> H+ [cytoplasm] + S-Methyl-L-methionine [cytoplasm]. S-methylmethionine permease (periplasm), encoded by G_MCH1987740__46__1. MetaNetX MNXR101658.
- Sodium [periplasm] + Glycolate [periplasm] -> Glycolate [cytoplasm] + Sodium [cytoplasm]. Glycolate transport via sodium symport (periplasm), encoded by G_MCH1985935__46__1. MetaNetX MNXR100335.
- H+ [periplasm] + Glycolate [periplasm] <-> H+ [cytoplasm] + Glycolate [cytoplasm]. Glycolate transport via proton symport, reversible (periplasm), no gene assigned. Rhea 29414, 29413; MetaNetX MNXR100334.
- Glycerol [cytoplasm] <-> Glycerol [periplasm]. Glycerol transport via channel (periplasm), no gene assigned. Rhea 29676, 29678; MetaNetX MNXR100343.
- H2O [periplasm] <-> H2O [cytoplasm]. H2O transport via diffusion (periplasm), encoded by G_MCH1989166__46__1. Rhea 29668, 29669; MetaNetX MNXR98641.
- ATP [cytoplasm] + L-Glutamine [periplasm] + H2O [cytoplasm] -> H+ [cytoplasm] + ADP [cytoplasm] + Phosphate [cytoplasm] + L-Glutamine [cytoplasm]. L-glutamine transport via ABC system (periplasm) (EC 3.6.3.21), encoded by G_MCH1986880__46__1 and G_MCH1986881__46__1 and G_MCH1986879__46__1. Rhea 29895, 29897; MetaNetX MNXR100258.
- H+ [periplasm] + L-Glutamate [periplasm] <-> H+ [cytoplasm] + L-Glutamate [cytoplasm]. L-glutamate transport via proton symport, reversible (periplasm), encoded by G_MCH1990016__46__1. MetaNetX MNXR100300.
- 4-Aminobutanoate [cytoplasm] + L-Glutamate [periplasm] <-> 4-Aminobutanoate [periplasm] + L-Glutamate [cytoplasm]. 4-aminobutyrate/glutamate antiport (periplasm), encoded by G_MCH1988587__46__1. Rhea 28919, 28920; MetaNetX MNXR100276.
- H+ [periplasm] + 4-Aminobutanoate [periplasm] -> H+ [cytoplasm] + 4-Aminobutanoate [cytoplasm]. 4-aminobutyrate transport in via proton symport (periplasm), encoded by G_MCH1985057__46__1. Rhea 28916, 28917; MetaNetX MNXR94994.
- Sodium [periplasm] + L-Glutamate [periplasm] -> L-Glutamate [cytoplasm] + Sodium [cytoplasm]. Na+/glutamate symport (periplasm), encoded by G_MCH1986614__46__1. Rhea 29034, 29033; MetaNetX MNXR100285.
- D-Glyceraldehyde [periplasm] <-> D-Glyceraldehyde [cytoplasm]. Glyceraldehyde facilitated diffusion (periplasm), encoded by G_MCH1989166__46__1. MetaNetX MNXR100311.
- H+ [periplasm] + D-Galacturonate [periplasm] <-> H+ [cytoplasm] + D-Galacturonate [cytoplasm]. D-galacturonate transport via proton symport, reversible (periplasm), encoded by G_MCH1990063__46__1 or G_MCH1984660__46__1. MetaNetX MNXR100020.
- Urea [periplasm] <-> Urea [cytoplasm]. Urea transport via facilitate diffusion (periplasm), encoded by G_MCH1989757__46__1. Rhea 32802, 32799; MetaNetX MNXR105156.
- H+ [periplasm] + Xanthine [periplasm] -> H+ [cytoplasm] + Xanthine [cytoplasm]. Xanthine transport in via proton symport (periplasm), encoded by G_MCH1990232__46__1. Rhea 29663, 29665; MetaNetX MNXR105227.
- H+ [periplasm] + D-Glucuronate [periplasm] <-> H+ [cytoplasm] + D-Glucuronate [cytoplasm]. D-glucuronate transport via proton symport, reversible (periplasm), encoded by G_MCH1986972__46__1. Rhea 28956, 28958; MetaNetX MNXR100234.
- H+ [periplasm] + Guanine [periplasm] -> H+ [cytoplasm] + Guanine [cytoplasm]. Guanine transport in via proton symport (periplasm), encoded by G_MCH1990232__46__1. MetaNetX MNXR100466.
- Hydrogen sulfide [cytoplasm] -> Hydrogen sulfide [periplasm]. H2s transport (periplasm), spontaneous (no gene). MetaNetX MNXR100494.
- H+ [periplasm] + L-Homoserine [cytoplasm] -> H+ [cytoplasm] + L-Homoserine [periplasm]. L-homoserineserine efflux via proton symport, encoded by G_MCH1988640__46__1 or G_MCH1988637__46__1 or G_MCH1990860__46__1 or G_MCH1989555__46__1 or G_MCH1990044__46__1 or G_MCH1986633__46__1 or G_MCH1989235__46__1 or G_MCH1985182__46__1 or G_MCH1989978__46__1 or G_MCH1988637__46__1 or G_MCH1990136__46__1 or G_MCH1990136__46__1. Rhea 29004, 29003; MetaNetX MNXR100676.
- O-Acetyl-L-serine [cytoplasm] -> O-Acetyl-L-serine [periplasm]. O-Acetyl-L-serine export via facilitated transport, encoded by G_MCH1986633__46__1 or G_MCH1985761__46__1. Rhea 29659, 29660; MetaNetX MNXR95416.
- Phosphatidylglycerol (dihexadec-9-enoyl, n-C16:1) [cytoplasm] + ATP [cytoplasm] + H2O [cytoplasm] -> H+ [cytoplasm] + ADP [cytoplasm] + Phosphate [cytoplasm] + Phosphatidylglycerol (dihexadec-9-enoyl, n-C16:1) [periplasm]. Phosphatidylglycerol transport via ABC system (n-C16:1, periplasm), encoded by G_MCH1990088__46__1. MetaNetX MNXR102520.
- ATP [cytoplasm] + H2O [cytoplasm] + Phosphatidylglycerophosphate (didodecanoyl, n-C12:0) [cytoplasm] -> H+ [cytoplasm] + ADP [cytoplasm] + Phosphate [cytoplasm] + Phosphatidylglycerophosphate (didodecanoyl, n-C12:0) [periplasm]. Phosphatidylglycerophosphate transport via ABC system (n-C12:0, periplasm), encoded by G_MCH1990088__46__1. MetaNetX MNXR102550.
- ATP [cytoplasm] + Phosphatidylglycerophosphate (dihexadec-9-enoyl, n-C16:1) [cytoplasm] + H2O [cytoplasm] -> H+ [cytoplasm] + ADP [cytoplasm] + Phosphate [cytoplasm] + Phosphatidylglycerophosphate (dihexadec-9-enoyl, n-C16:1) [periplasm]. Phosphatidylglycerophosphate transport via ABC system (n-C16:1, periplasm), encoded by G_MCH1990088__46__1. MetaNetX MNXR102554.
- ATP [cytoplasm] + H2O [cytoplasm] + Phosphatidylglycerophosphate (dioctadec-11-enoyl, n-C18:1) [cytoplasm] -> H+ [cytoplasm] + ADP [cytoplasm] + Phosphate [cytoplasm] + Phosphatidylglycerophosphate (dioctadec-11-enoyl, n-C18:1) [periplasm]. Phosphatidylglycerophosphate transport via ABC system (n-C18:1, periplasm), encoded by G_MCH1990088__46__1. MetaNetX MNXR102558.
- ATP [cytoplasm] + H2O [cytoplasm] + 1,2-didodecanoyl-sn-glycerol 3-phosphate [cytoplasm] -> H+ [cytoplasm] + ADP [cytoplasm] + Phosphate [cytoplasm] + 1,2-didodecanoyl-sn-glycerol 3-phosphate [periplasm]. Phosphatidate transport via ABC system (n-C12:0, periplasm), encoded by G_MCH1990088__46__1. MetaNetX MNXR102304.
- 1,2-dihexadecanoyl-sn-glycerol 3-phosphate [cytoplasm] + ATP [cytoplasm] + H2O [cytoplasm] -> H+ [cytoplasm] + ADP [cytoplasm] + Phosphate [cytoplasm] + 1,2-dihexadecanoyl-sn-glycerol 3-phosphate [periplasm]. Phosphatidate transport via ABC system (n-C16:0, periplasm), encoded by G_MCH1990088__46__1. MetaNetX MNXR102307.
- H+ [periplasm] + Hexanoate (n-C6:0) [periplasm] <-> H+ [cytoplasm] + Hexanoate (n-C6:0) [cytoplasm]. Hexanoate transport via proton symport, reversible (periplasm), encoded by G_MCH1990521__46__1. MetaNetX MNXR100622.
- Sn-Glycero-3-phosphoethanolamine [periplasm] + ATP [cytoplasm] + H2O [cytoplasm] -> H+ [cytoplasm] + ADP [cytoplasm] + Phosphate [cytoplasm] + Sn-Glycero-3-phosphoethanolamine [cytoplasm]. Sn-glycerol-3-phosphoethanolamine transport via ABC system (periplasm), encoded by (G_MCH1989567__46__1 or G_MCH1987787__46__1) and (G_MCH1989568__46__1 or G_MCH1987784__46__1) and G_MCH1987785__46__1 and G_MCH1987786__46__1. MetaNetX MNXR99883.
- ATP [cytoplasm] + Sn-Glycero-3-phosphocholine [periplasm] + H2O [cytoplasm] -> H+ [cytoplasm] + Sn-Glycero-3-phosphocholine [cytoplasm] + ADP [cytoplasm] + Phosphate [cytoplasm]. Sn-glycerol-3-phosphocholine transport via ABC system (periplasm), encoded by (G_MCH1989567__46__1 or G_MCH1987787__46__1) and (G_MCH1989568__46__1 or G_MCH1987784__46__1) and G_MCH1987785__46__1 and G_MCH1987786__46__1. MetaNetX MNXR99873.
- 1,2-dioctadec-11-enoyl-sn-glycerol 3-phosphate [cytoplasm] + ATP [cytoplasm] + H2O [cytoplasm] -> H+ [cytoplasm] + ADP [cytoplasm] + Phosphate [cytoplasm] + 1,2-dioctadec-11-enoyl-sn-glycerol 3-phosphate [periplasm]. Phosphatidate transport via ABC system (n-C18:1, periplasm), encoded by G_MCH1990088__46__1. MetaNetX MNXR102310.
- ATP [cytoplasm] + Phosphatidylglycerol (dihexadecanoyl, n-C16:0) [cytoplasm] + H2O [cytoplasm] -> H+ [cytoplasm] + ADP [cytoplasm] + Phosphate [cytoplasm] + Phosphatidylglycerol (dihexadecanoyl, n-C16:0) [periplasm]. Phosphatidylglycerol transport via ABC system (n-C16:0, periplasm), encoded by G_MCH1990088__46__1. MetaNetX MNXR102519.
- ATP [cytoplasm] + Phosphatidylglycerophosphate (ditetradecanoyl, n-C14:0) [cytoplasm] + H2O [cytoplasm] -> H+ [cytoplasm] + ADP [cytoplasm] + Phosphate [cytoplasm] + Phosphatidylglycerophosphate (ditetradecanoyl, n-C14:0) [periplasm]. Phosphatidylglycerophosphate transport via ABC system (n-C14:0, periplasm), encoded by G_MCH1990088__46__1. MetaNetX MNXR102551.
- Hydrogen [periplasm] <-> Hydrogen [cytoplasm]. Hydrogen transport diffusion (periplasm), spontaneous (no gene). MetaNetX MNXR100495.
- ATP [cytoplasm] + H2O [cytoplasm] + KDO(2)-lipid IV(A) [cytoplasm] -> H+ [cytoplasm] + ADP [cytoplasm] + Phosphate [cytoplasm] + KDO(2)-lipid IV(A) [periplasm]. KDO(2)-lipid IV A transport via ABC system (periplasm), encoded by G_MCH1990088__46__1. Rhea 35248, 35249; MetaNetX MNXR100899.
- ATP [cytoplasm] + Phosphatidylethanolamine (ditetradec-7-enoyl, n-C14:1) [cytoplasm] + H2O [cytoplasm] -> H+ [cytoplasm] + ADP [cytoplasm] + Phosphate [cytoplasm] + Phosphatidylethanolamine (ditetradec-7-enoyl, n-C14:1) [periplasm]. Phosphatidylethanolamine transport via ABC system (n-C14:1, periplasm), encoded by G_MCH1990088__46__1. MetaNetX MNXR102443.
- ATP [cytoplasm] + Phosphatidylethanolamine (dihexadecanoyl, n-C16:0) [cytoplasm] + H2O [cytoplasm] -> H+ [cytoplasm] + ADP [cytoplasm] + Phosphate [cytoplasm] + Phosphatidylethanolamine (dihexadecanoyl, n-C16:0) [periplasm]. Phosphatidylethanolamine transport via ABC system (n-C16:0, periplasm), encoded by G_MCH1990088__46__1. MetaNetX MNXR102444.
- ATP [cytoplasm] + H2O [cytoplasm] + Phosphatidylethanolamine (dihexadec-9enoyl, n-C16:1) [cytoplasm] -> H+ [cytoplasm] + ADP [cytoplasm] + Phosphate [cytoplasm] + Phosphatidylethanolamine (dihexadec-9enoyl, n-C16:1) [periplasm]. Phosphatidylethanolamine transport via ABC system (n-C16:1, periplasm), encoded by G_MCH1990088__46__1. MetaNetX MNXR102445.
- ATP [cytoplasm] + H2O [cytoplasm] + Phosphatidylglycerol (ditetradecanoyl, n-C14:0) [cytoplasm] -> H+ [cytoplasm] + ADP [cytoplasm] + Phosphate [cytoplasm] + Phosphatidylglycerol (ditetradecanoyl, n-C14:0) [periplasm]. Phosphatidylglycerol transport via ABC system (n-C14:0, periplasm), encoded by G_MCH1990088__46__1. MetaNetX MNXR102517.
- ATP [cytoplasm] + H2O [cytoplasm] + Phosphatidylglycerol (ditetradec-7-enoyl, n-C14:1) [cytoplasm] -> H+ [cytoplasm] + Phosphatidylglycerol (ditetradec-7-enoyl, n-C14:1) [periplasm] + ADP [cytoplasm] + Phosphate [cytoplasm]. Phosphatidylglycerol transport via ABC system (n-C14:1, periplasm), encoded by G_MCH1990088__46__1. MetaNetX MNXR102518.
- ATP [cytoplasm] + Phosphatidylglycerol (dioctadecanoyl, n-C18:0) [cytoplasm] + H2O [cytoplasm] -> H+ [cytoplasm] + ADP [cytoplasm] + Phosphate [cytoplasm] + Phosphatidylglycerol (dioctadecanoyl, n-C18:0) [periplasm]. Phosphatidylglycerol transport via ABC system (n-C18:0, periplasm), encoded by G_MCH1990088__46__1. MetaNetX MNXR102521.
- ATP [cytoplasm] + H2O [cytoplasm] + Phosphatidylglycerol (dioctadec-11-enoyl, n-C18:1) [cytoplasm] -> H+ [cytoplasm] + ADP [cytoplasm] + Phosphate [cytoplasm] + Phosphatidylglycerol (dioctadec-11-enoyl, n-C18:1) [periplasm]. Phosphatidylglycerol transport via ABC system (n-C18:1, periplasm), encoded by G_MCH1990088__46__1. MetaNetX MNXR102524.
- Phosphatidylglycerophosphate (ditetradec-7-enoyl, n-C14:1) [cytoplasm] + ATP [cytoplasm] + H2O [cytoplasm] -> H+ [cytoplasm] + ADP [cytoplasm] + Phosphate [cytoplasm] + Phosphatidylglycerophosphate (ditetradec-7-enoyl, n-C14:1) [periplasm]. Phosphatidylglycerophosphate transport via ABC system (n-C14:1, periplasm), encoded by G_MCH1990088__46__1. MetaNetX MNXR102552.
- ATP [cytoplasm] + Phosphatidylglycerophosphate (dihexadecanoyl, n-C16:0) [cytoplasm] + H2O [cytoplasm] -> H+ [cytoplasm] + Phosphatidylglycerophosphate (dihexadecanoyl, n-C16:0) [periplasm] + ADP [cytoplasm] + Phosphate [cytoplasm]. Phosphatidylglycerophosphate transport via ABC system (n-C16:0, periplasm), encoded by G_MCH1990088__46__1. MetaNetX MNXR102553.
- ATP [cytoplasm] + H2O [cytoplasm] + Phosphatidylglycerophosphate (dioctadecanoyl, n-C18:0) [cytoplasm] -> H+ [cytoplasm] + ADP [cytoplasm] + Phosphate [cytoplasm] + Phosphatidylglycerophosphate (dioctadecanoyl, n-C18:0) [periplasm]. Phosphatidylglycerophosphate transport via ABC system (n-C18:0, periplasm), encoded by G_MCH1984746__46__1. MetaNetX MNXR102555.
- 1,2-ditetradecanoyl-sn-glycerol 3-phosphate [cytoplasm] + ATP [cytoplasm] + H2O [cytoplasm] -> H+ [cytoplasm] + ADP [cytoplasm] + Phosphate [cytoplasm] + 1,2-ditetradecanoyl-sn-glycerol 3-phosphate [periplasm]. Phosphatidate transport via ABC system (n-C14:0, periplasm), encoded by G_MCH1990088__46__1. MetaNetX MNXR102305.
- Phosphatidylglycerol (didodecanoyl, n-C12:0) [cytoplasm] + ATP [cytoplasm] + H2O [cytoplasm] -> H+ [cytoplasm] + ADP [cytoplasm] + Phosphate [cytoplasm] + Phosphatidylglycerol (didodecanoyl, n-C12:0) [periplasm]. Phosphatidylglycerol transport via ABC system (n-C12:0, periplasm), encoded by G_MCH1990088__46__1. MetaNetX MNXR102516.
- ATP [cytoplasm] + H2O [cytoplasm] + Phosphatidylethanolamine (ditetradecanoyl, n-C14:0) [cytoplasm] -> H+ [cytoplasm] + Phosphatidylethanolamine (ditetradecanoyl, n-C14:0) [periplasm] + ADP [cytoplasm] + Phosphate [cytoplasm]. Phosphatidylethanolamine transport via ABC system (n-C14:0, periplasm), encoded by G_MCH1990088__46__1. MetaNetX MNXR102442.
- 1,2-ditetradec-7-enoyl-sn-glycerol 3-phosphate [cytoplasm] + ATP [cytoplasm] + H2O [cytoplasm] -> H+ [cytoplasm] + ADP [cytoplasm] + Phosphate [cytoplasm] + 1,2-ditetradec-7-enoyl-sn-glycerol 3-phosphate [periplasm]. Phosphatidate transport via ABC system (n-C14:1, periplasm), encoded by G_MCH1990088__46__1. MetaNetX MNXR102306.
- ATP [cytoplasm] + 1,2-dihexadec-9-enoyl-sn-glycerol 3-phosphate [cytoplasm] + H2O [cytoplasm] -> H+ [cytoplasm] + ADP [cytoplasm] + Phosphate [cytoplasm] + 1,2-dihexadec-9-enoyl-sn-glycerol 3-phosphate [periplasm]. Phosphatidate transport via ABC system (n-C16:1, periplasm), encoded by G_MCH1990088__46__1. MetaNetX MNXR102308.
- ATP [cytoplasm] + H2O [cytoplasm] + 1,2-dioctadecanoyl-sn-glycerol 3-phosphate [cytoplasm] -> H+ [cytoplasm] + ADP [cytoplasm] + Phosphate [cytoplasm] + 1,2-dioctadecanoyl-sn-glycerol 3-phosphate [periplasm]. Phosphatidate transport via ABC system (n-C18:0, periplasm), encoded by G_MCH1990088__46__1. MetaNetX MNXR102309.
- ATP [cytoplasm] + Phosphatidylethanolamine (didodecanoyl, n-C12:0) [cytoplasm] + H2O [cytoplasm] -> H+ [cytoplasm] + Phosphatidylethanolamine (didodecanoyl, n-C12:0) [periplasm] + ADP [cytoplasm] + Phosphate [cytoplasm]. Phosphatidylethanolamine transport via ABC system (n-C12:0, periplasm), encoded by G_MCH1990088__46__1. MetaNetX MNXR102441.
- ATP [cytoplasm] + H2O [cytoplasm] + Phosphatidylethanolamine (dioctadecanoyl, n-C18:0) [cytoplasm] -> H+ [cytoplasm] + ADP [cytoplasm] + Phosphate [cytoplasm] + Phosphatidylethanolamine (dioctadecanoyl, n-C18:0) [periplasm]. Phosphatidylethanolamine transport via ABC system (n-C18:0, periplasm), encoded by G_MCH1990088__46__1. MetaNetX MNXR102450.
- ATP [cytoplasm] + Phosphatidylethanolamine (dioctadec-11-enoyl, n-C18:1) [cytoplasm] + H2O [cytoplasm] -> H+ [cytoplasm] + ADP [cytoplasm] + Phosphate [cytoplasm] + Phosphatidylethanolamine (dioctadec-11-enoyl, n-C18:1) [periplasm]. Phosphatidylethanolamine transport via ABC system (n-C18:1, periplasm), encoded by G_MCH1990088__46__1. MetaNetX MNXR102459.
- Fused thiol:disulfide interchange protein (reduced) [cytoplasm] + Periplasmic disulfide isomerase/thiol-disulphide oxidase (oxidized) [periplasm] -> Fused thiol:disulfide interchange protein (oxidized) [cytoplasm] + Periplasmic disulfide isomerase/thiol-disulphide oxidase (reduced) [periplasm]. Thiol:disulfide reductase (DsbG), encoded by G_MCH1988148__46__1 or G_MCH1985887__46__1. MetaNetX MNXR104765.
- Sodium [periplasm] + L-Alanine [periplasm] -> L-Alanine [cytoplasm] + Sodium [cytoplasm]. L-alanine transport in via sodium symport (periplasm), no gene assigned. Rhea 29286, 29283; MetaNetX MNXR95692.
- 2 H+ [periplasm] + D-Malate [periplasm] -> 2 H+ [cytoplasm] + D-Malate [cytoplasm]. D-Malate transport via proton symport (2 H) (periplasm), encoded by G_MCH1990016__46__1. Rhea 28715, 28716; MetaNetX MNXR101340.
- H+ [periplasm] + Fructoselysine [periplasm] -> H+ [cytoplasm] + Fructoselysine [cytoplasm]. Fructoselysine transport via proton symport (periplasm), encoded by G_MCH1987740__46__1. MetaNetX MNXR99656.
- H+ [periplasm] + Psicoselysine [periplasm] -> H+ [cytoplasm] + Psicoselysine [cytoplasm]. Psicoselysine transport via proton symport (periplasm), encoded by G_MCH1987740__46__1. MetaNetX MNXR103227.
- Methanol [periplasm] <-> Methanol [cytoplasm]. Methanol reversible transport via diffusion (periplasm), spontaneous (no gene). Rhea 34873, 34872; MetaNetX MNXR101464.
- Ethanol [periplasm] <-> Ethanol [cytoplasm]. Ethanol reversible transport via diffusion (periplasm), spontaneous (no gene). Rhea 35269, 35267; MetaNetX MNXR97980.
- Dimethyl sulfoxide [periplasm] <-> Dimethyl sulfoxide [cytoplasm]. Dimethyl sulfoxide transport via diffusion (periplasm), spontaneous (no gene). Rhea 29700, 29701; MetaNetX MNXR97533.
- Pyridoxal [periplasm] -> Pyridoxal [cytoplasm]. Pyridoxal import, no gene assigned. Rhea 28462, 28465; MetaNetX MNXR103370.
- Sodium [periplasm] + 2,3-Dioxo-L-gulonate [periplasm] -> 2,3-Dioxo-L-gulonate [cytoplasm] + Sodium [cytoplasm]. Na+/ 2,3-Dioxo-L-gulonate symport (periplasm), encoded by G_MCH1985579__46__1 and G_MCH1985578__46__1.
- L-Tryptophan [cytoplasm] -> L-Tryptophan [periplasm]. L-tryptophan transport out (periplasm), encoded by G_MCH1990392__46__1.
- L-Tyrosine [cytoplasm] -> L-Tyrosine [periplasm]. L-tyrosine transport out (periplasm), encoded by G_MCH1990392__46__1.
- L-Phenylalanine [cytoplasm] -> L-Phenylalanine [periplasm]. L-phenylalanine transport out (periplasm), encoded by G_MCH1990392__46__1.
- Quinate [periplasm] <-> Quinate [cytoplasm]. Quinate transport (periplasm), no gene assigned. Rhea 35197, 35195; MetaNetX MNXR103397.
- L Cystine [cytoplasm] -> L Cystine [periplasm]. Cystine efflux transport, encoded by G_MCH1990275__46__1.
- H+ [periplasm] + 4-Hydroxybenzoate [cytoplasm] -> H+ [cytoplasm] + 4-Hydroxybenzoate [periplasm]. 4-hydroxybenzoate transport out via antiporter, encoded by G_MCH1989627__46__1.
- H+ [periplasm] + L-Isoleucine [periplasm] -> H+ [cytoplasm] + L-Isoleucine [cytoplasm]. L-isoleucine reversible transport via proton symport (periplasm), no gene assigned. MetaNetX MNXR100822.
- H+ [periplasm] + 1-O-methyl-Beta-D-glucuronate [periplasm] -> 1-O-methyl-Beta-D-glucuronate [cytoplasm] + H+ [cytoplasm]. 1-O-methyl-Beta-D-glucuronate transport via proton symport (periplasm), no gene assigned.
- Cu+ [cytoplasm] -> Cu+ [periplasm]. Copper transport out via permease (no H+), encoded by G_MCH1985654__46__1 or G_MCH1988727__46__1 or G_MCH1990580__46__1 or G_MCH1988727__46__1 or G_MCH1989029__46__1 or G_MCH1985076__46__1 or G_MCH1985076__46__1.
- H+ [periplasm] + Urate [periplasm] -> H+ [cytoplasm] + Urate [cytoplasm]. Uric acid transporter, encoded by G_MCH1988917__46__1 or G_MCH1990232__46__1.
- L-Valine [periplasm] + H+ [periplasm] -> H+ [cytoplasm] + L-Valine [cytoplasm]. L-valine reversible transport via proton symport (periplasm), no gene assigned. MetaNetX MNXR105188.
- (S)-Propane-1,2-diol [periplasm] <-> (S)-Propane-1,2-diol [cytoplasm]. (S)-Propane-1,2-diol facilitated transport (periplasm), no gene assigned. MetaNetX MNXR94684.
- Fumarate [periplasm] + 3 H+ [periplasm] -> 3 H+ [cytoplasm] + Fumarate [cytoplasm]. Fumarate transport via proton symport (3 H) (periplasm), no gene assigned. MetaNetX MNXR99712.
- 2-tetradec-7-enoyl-sn-glycerol 3-phosphate [periplasm] -> 2-tetradec-7-enoyl-sn-glycerol 3-phosphate [cytoplasm]. 2-Acyl-sn-glycero-3-phosphatidate (n-C14:1) transporter via facilitated diffusion (periplasm), encoded by G_MCH1986168__46__1. MetaNetX MNXR94745.
- 2-octadecanoyl-sn-glycerol 3-phosphate [periplasm] -> 2-octadecanoyl-sn-glycerol 3-phosphate [cytoplasm]. 2-Acyl-sn-glycero-3-phosphatidate (n-C18:0) transporter via facilitated diffusion (periplasm), encoded by G_MCH1986168__46__1. MetaNetX MNXR94748.
- 2-hexadecanoyl-sn-glycerol 3-phosphate [periplasm] -> 2-hexadecanoyl-sn-glycerol 3-phosphate [cytoplasm]. 2-Acyl-sn-glycero-3-phosphatidate (n-C16:0) transporter via facilitated diffusion (periplasm), encoded by G_MCH1986168__46__1. MetaNetX MNXR94746.
- 2-tetradecanoyl-sn-glycerol 3-phosphate [periplasm] -> 2-tetradecanoyl-sn-glycerol 3-phosphate [cytoplasm]. 2-Acyl-sn-glycero-3-phosphatidate (n-C14:0) transporter via facilitated diffusion (periplasm), encoded by G_MCH1986168__46__1. MetaNetX MNXR94744.
- 2-Acyl-sn-glycero-3-phosphoethanolamine (n-C18:1) [periplasm] -> 2-Acyl-sn-glycero-3-phosphoethanolamine (n-C18:1) [cytoplasm]. 2-Acyl-sn-glycero-3-phosphoethanolamine (n-C18:1) transporter via facilitated diffusion (periplasm), encoded by G_MCH1986168__46__1. MetaNetX MNXR94756.
- 2-Acyl-sn-glycero-3-phosphoglycerol (n-C12:0) [periplasm] -> 2-Acyl-sn-glycero-3-phosphoglycerol (n-C12:0) [cytoplasm]. 2-Acyl-sn-glycero-3-phosphoglycerol (n-C12:0) transporter via facilitated diffusion (periplasm), encoded by G_MCH1986168__46__1. MetaNetX MNXR94764.
- 2-octadec-11-enoyl-sn-glycerol 3-phosphate [periplasm] -> 2-octadec-11-enoyl-sn-glycerol 3-phosphate [cytoplasm]. 2-Acyl-sn-glycero-3-phosphatidate (n-C18:1) transporter via facilitated diffusion (periplasm), encoded by G_MCH1986168__46__1. MetaNetX MNXR94749.
- 2-hexadec-9-enoyl-sn-glycerol 3-phosphate [periplasm] -> 2-hexadec-9-enoyl-sn-glycerol 3-phosphate [cytoplasm]. 2-Acyl-sn-glycero-3-phosphatidate (n-C16:1) transporter via facilitated diffusion (periplasm), encoded by G_MCH1986168__46__1. MetaNetX MNXR94747.
- 2-Acyl-sn-glycero-3-phosphoethanolamine (n-C16:1) [periplasm] -> 2-Acyl-sn-glycero-3-phosphoethanolamine (n-C16:1) [cytoplasm]. 2-Acyl-sn-glycero-3-phosphoethanolamine (n-C16:1) transporter via facilitated diffusion (periplasm), encoded by G_MCH1986168__46__1. MetaNetX MNXR94754.